Pentose and glucuronate interconversions in an organism or community that the file does not name
Subsystem of iHsaEC21_CLEAN_with_HMPV_VBOF (MSBIDynamics/HMPV-Host-VBOF), a genome-scale metabolic model of an organism or community that the file does not name. It holds 15 reactions and 47 genes.
The model file names no subsystems; reactions are grouped by the subsystem or pathway that their identifiers have in BiGG, VMH, KEGG or MetaCyc, so a group may be only a fragment of its pathway.

1. GLUC1PURIDYLTRANS-RXN, EC 2.7.7.64, 2.7.7.9
   alpha-D-glucopyranose 1-phosphate + H+ + UTP <=> UDP-alpha-D-glucose + Diphosphate  (CCO-CYTOSOL)
   Genes: UGP2 [HS10006]

2. BETA-GLUCURONID-RXN, EC 3.2.1.31
   a beta-D-glucuronoside + H2O <=> an alcohol + D-glucopyranuronate  (CCO-CYTOSOL)
   Genes: KL [HS05739] or HS10883 or HS15769 or GUSB [HS10035] or HS16630 or HS15240 or HS14721 or HS16190 or HS17067 or HS17083

3. UDP-GLUCURONOSYLTRANSFERASE-RXN, EC 2.4.1.17
   a non-glucuronated glucosyluronate acceptor + UDP-D-glucuronate <=> a glucuronated glucosyluronate acceptor + UDP + H+  (CCO-CYTOSOL)
   Genes: UGT1A1 [G66_47652] or UGT1A6 [G66_47591] or UGT1A3 [G66_47559] or UGT1A4 [HS11970] or B3GAT2 [HS03557] or B3GAT1 [HS03272] or UGT2A1 [HS10699] or HS11531 or UGT1A10 [HS11967] or UGT1A7 [HS11968] or UGT3A2 [HS09801] or UGT3A1 [HS07266] or UGT2B4 [HS08094] or HS16233 or HS17724 or UGT2B28 [HS05971] or UGT2B11 [HS10271] or UGT2B7 [HS10272] or UGT2A3 [HS05968] or UGT2B10 [HS12689] or UGT2B15 [HS03208] or UGT2B17 [HS11276] or UGT1A5 [HS09519]

4. 2.7.7.40-RXN
   D-ribitol 5-phosphate + CTP + H+ <=> CDP-ribitol + Diphosphate  (CCO-CYTOSOL)
   Genes: ISPD [G66_47246]

5. D-XYLOSE-1-DEHYDROGENASE-NADP+-RXN, EC 1.1.1.179
   D-xylopyranose <=> D-xylono-1,5-lactone + NADPH  (CCO-CYTOSOL)
   Genes: DHDH [HS02621]

6. L-gulonate 3-dehydrogenase, EC 1.1.1.45
   L-Gulonate + NAD+ <=> 3-Dehydro-L-gulonate + H+ + NADH  (CCO-CYTOSOL)

7. dehydro-L-gulonate decarboxylase, EC 4.1.1.34
   3-Dehydro-L-gulonate + H+ <=> CO2 + L-xylulose  (CCO-CYTOSOL)

8. L-XYLULOSE-REDUCTASE-RXN, EC 1.1.1.10
   H+ + L-xylulose + NADPH <=> NADP+ + xylitol  (CCO-CYTOSOL)
   Genes: DCXR [HS09999]

9. D-XYLULOSE-REDUCTASE-RXN, EC 1.1.1.9
   xylitol + NAD+ <=> D-xylulose + H+ + NADH  (CCO-CYTOSOL)
   Genes: HS16030 or HS14782 or SORD [HS06691]

10. xylulose reductase, EC 1.1.1.10
   H+ + NADPH + L-xylulose <=> NADP+ + xylitol  (CCO-CYTOSOL)
   Genes: DCXR

11. L-arabinitol 4-dehydrogenase, EC 1.1.1.12
   NAD+ + L-arabinitol <=> H+ + NADH + L-xylulose  (CCO-CYTOSOL)

12. gulonate dehydrogenase, endoplasmic reticulum, EC 1.1.1.19, 1.1.1.2
   D-Glucuronate + H+ + NADPH <=> L-Gulonate + NADP+  (CCO-ER)

13. RXN-14102, EC 1.1.1.21
   L-arabinitol + NAD+ <=> aldehydo-L-arabinose + NADH + H+  (CCO-CYTOSOL)
   Genes: AKR1B10 [HS02925] or AKR1B1 [HS01502]

14. arabinose reductase, EC 1.1.1.21, 1.1.1.2
   H+ + aldehydo-L-arabinose + NADPH => NADP+ + L-arabinitol  (CCO-CYTOSOL)
   Genes: AKR7A2 or AKR1B1 or AKR1A1 or AKR1A1

15. RXN-8772, EC 1.1.1.21
   L-arabinitol + NADP+ <=> L-arabinopyranose + NADPH + H+  (CCO-CYTOSOL)
   Genes: AKR1B10 [HS02925] or AKR1B1 [HS01502] or AKR1A1 [HS04133] or ADH1B [HS08983] or ZADH2 [HS11440] or PTGR2 [HS06681]

Genes: UGP2, KL, HS10883, HS15769, GUSB, HS16630, HS15240, HS14721, HS16190, HS17067, HS17083, UGT1A1, UGT1A6, UGT1A3, UGT1A4, B3GAT2, B3GAT1, UGT2A1, HS11531, UGT1A10, UGT1A7, UGT3A2, UGT3A1, UGT2B4, HS16233, HS17724, UGT2B28, UGT2B11, UGT2B7, UGT2A3, UGT2B10, UGT2B15, UGT2B17, UGT1A5, ISPD, DHDH, AKR1B10, AKR1B1, AKR1A1, ADH1B, ZADH2, PTGR2, DCXR, HS16030, HS14782, SORD, AKR7A2